One subsystem of Mycobacterium_tuberculosis_H37Rv_SEED_model (yw595/SEED), a genome-scale metabolic model of Mycobacterium tuberculosis H37Rv: 6 reactions and 6 genes.

1. beta-D-Glucose 6-phosphate ketol-isomerase, EC 5.3.1.9
   beta-D-Glucose 6-phosphate ⇌ D-fructose-6-phosphate  (cytosol)
   Genes: peg.947

2. D-Glucose-6-phosphate ketol-isomerase, EC 5.3.1.9
   D-glucose-6-phosphate ⇌ D-fructose-6-phosphate  (cytosol)
   Genes: peg.947

3. L-Glutamine:D-fructose-6-phosphate aminotransferase (hexose, EC 2.6.1.16
   L-Glutamine + D-fructose-6-phosphate ⇌ L-Glutamate + D-Glucosamine phosphate  (cytosol)
   Genes: peg.3439

4. D-Glucose-6-phosphate:NADP+ 1-oxoreductase, EC 1.1.1.363, 1.1.1.49
   NADP + D-glucose-6-phosphate ⇌ NADPH + H+ + 6-phospho-D-glucono-1-5-lactone  (cytosol)
   Genes: (peg.1123) or (peg.1449)

5. 6-Phospho-D-gluconate:NADP+ 2-oxidoreductase (decarboxylating), EC 1.1.1.351, 1.1.1.44
   NADP + 6-Phospho-D-gluconate → NADPH + CO2 + D-Ribulose5-phosphate  (cytosol)
   Genes: peg.1124

6. D-Fructose-1,6-bisphosphate D-glyceraldehyde-3-phosphate-lyase, EC 4.1.2.13
   D-fructose-1,6-bisphosphate ⇌ Glycerone-phosphate + Glyceraldehyde3-phosphate  (cytosol)
   Genes: peg.363

Genes: peg.947, peg.1123, peg.1449, peg.1124, peg.363, peg.3439

Subsystem: Formaldehyde assimilation: Ribulose monophosphate pathway